Retinol metabolism in Arabidopsis thaliana
Subsystem of Model Exported from COBRA Toolbox (LucianaMartins26/DielModels), a genome-scale metabolic model of Arabidopsis thaliana. It holds 3 reactions and 8 genes.

- NAD+ Day + Retinol Day <-> H+_c Day + NADH Day + Retinal Day in the unknownCompartment3 Day. alcohol dehydrogenase, putative (EC 1.1.-.-, 1.1.1.1, 1.1.1.1, 1.1.1.284), encoded by AT1G22430 or AT1G22440 or AT1G32780 or AT1G64710 or ADH1 or IBR1 or AT5G42250 or HOT5.
- NADP+ Day + Retinol Day <-> H+_c Day + NADPH Day + Retinal Day in the unknownCompartment3 Day. short-chain dehydrogenase/reductase (SDR) family protein (EC 1.1.-.-), encoded by IBR1.
- 9-cis-Retinol Day + NADP+ Day <-> 9-cis-Retinal Day + H+_c Day + NADPH Day in the unknownCompartment3 Day. short-chain dehydrogenase/reductase (SDR) family protein (EC 1.1.-.-), encoded by IBR1.

Genes: AT1G22430, AT1G22440, AT1G32780, AT1G64710, ADH1, IBR1, AT5G42250, HOT5